A KEGG organism pathway
Organism: Synechococcus sp. PCC 6312 (Prokaryotes > Bacteria > Cyanobacteriota > Synechococcus)
The steps and any description are KEGG's general ones. This genome's genes are matched to them by orthology.

Reaction sequence 1:
(1) Pyruvate => (S)-2-Acetolactate. (S)-2-Acetolactate + CO2 <=> 2 Pyruvate (R00226, EC 2.2.1.6). Catalysed by acetolactate synthase I/II/III large subunit: Syn6312_0162, Syn6312_1427; acetolactate synthase I/III small subunit: Syn6312_3243.
(2) (S)-2-Acetolactate <=> 3-Hydroxy-3-methyl-2-oxobutanoic acid (R05071, EC 1.1.1.86). Catalysed by ketol-acid reductoisomerase: Syn6312_3449.
(3) 3-Hydroxy-3-methyl-2-oxobutanoic acid <=> (R)-2,3-Dihydroxy-3-methylbutanoate. (R)-2,3-Dihydroxy-3-methylbutanoate + NADP+ <=> 3-Hydroxy-3-methyl-2-oxobutanoic acid + NADPH + H+ (R04440, EC 1.1.1.86). Catalysed by ketol-acid reductoisomerase: Syn6312_3449.
* Alternative to steps 2-3: (S)-2-Acetolactate => (R)-2,3-Dihydroxy-3-methylbutanoate. (R)-2,3-Dihydroxy-3-methylbutanoate + NADP+ <=> (S)-2-Acetolactate + NADPH + H+ (R04439, EC 1.1.1.86). Catalysed by ketol-acid reductoisomerase: Syn6312_3449.
(4) (R)-2,3-Dihydroxy-3-methylbutanoate => 3-Methyl-2-oxobutanoic acid. (R)-2,3-Dihydroxy-3-methylbutanoate <=> 3-Methyl-2-oxobutanoic acid + H2O (R04441, EC 4.2.1.9). Catalysed by dihydroxy-acid dehydratase: Syn6312_1791.
(5) 3-Methyl-2-oxobutanoic acid => L-Valine. L-Valine + 2-Oxoglutarate <=> 3-Methyl-2-oxobutanoic acid + L-Glutamate (R01214, EC 2.6.1.42). Catalysed by branched-chain amino acid aminotransferase: Syn6312_0577, Syn6312_1280.
(6) New starting compound: 2-Oxobutanoate => (S)-2-Aceto-2-hydroxybutanoate. Pyruvate + 2-Oxobutanoate <=> (S)-2-Aceto-2-hydroxybutanoate + CO2 (R08648, EC 2.2.1.6). Catalysed by acetolactate synthase I/II/III large subunit: Syn6312_0162, Syn6312_1427; acetolactate synthase I/III small subunit: Syn6312_3243.
(7) (S)-2-Aceto-2-hydroxybutanoate <=> (R)-3-Hydroxy-3-methyl-2-oxopentanoate (R05069, EC 1.1.1.86). Catalysed by ketol-acid reductoisomerase: Syn6312_3449.
(8) (R)-3-Hydroxy-3-methyl-2-oxopentanoate <=> (R)-2,3-Dihydroxy-3-methylpentanoate. (R)-2,3-Dihydroxy-3-methylpentanoate + NADP+ <=> (R)-3-Hydroxy-3-methyl-2-oxopentanoate + NADPH + H+ (R05068, EC 1.1.1.86). Catalysed by ketol-acid reductoisomerase: Syn6312_3449.
(9) (R)-2,3-Dihydroxy-3-methylpentanoate => (S)-3-Methyl-2-oxopentanoic acid. (R)-2,3-Dihydroxy-3-methylpentanoate <=> (S)-3-Methyl-2-oxopentanoic acid + H2O (R05070, EC 4.2.1.9). Catalysed by dihydroxy-acid dehydratase: Syn6312_1791.
(10) (S)-3-Methyl-2-oxopentanoic acid => L-Isoleucine. L-Isoleucine + 2-Oxoglutarate <=> (S)-3-Methyl-2-oxopentanoic acid + L-Glutamate (R02199, EC 2.6.1.42). Catalysed by branched-chain amino acid aminotransferase: Syn6312_0577, Syn6312_1280.

Reaction sequence 2:
(1) 3-Methyl-2-oxobutanoic acid + Acetyl-CoA => alpha-Isopropylmalate. alpha-Isopropylmalate + CoA <=> Acetyl-CoA + 3-Methyl-2-oxobutanoic acid + H2O (R01213, EC 2.3.3.13). Catalysed by 2-isopropylmalate synthase: Syn6312_1391, Syn6312_1572.
(2) alpha-Isopropylmalate <=> (2R,3S)-3-Isopropylmalate. alpha-Isopropylmalate <=> 2-Isopropylmaleate + H2O (R03968, EC 4.2.1.33). Catalysed by 3-isopropylmalate/(R)-2-methylmalate dehydratase large subunit: Syn6312_1559; 3-isopropylmalate/(R)-2-methylmalate dehydratase small subunit: Syn6312_2270. Then: (2R,3S)-3-Isopropylmalate <=> 2-Isopropylmaleate + H2O (R04001, EC 4.2.1.33). Catalysed by 3-isopropylmalate/(R)-2-methylmalate dehydratase large subunit: Syn6312_1559; 3-isopropylmalate/(R)-2-methylmalate dehydratase small subunit: Syn6312_2270.
(3) (2R,3S)-3-Isopropylmalate => 4-Methyl-2-oxopentanoate. (2R,3S)-3-Isopropylmalate + NAD+ <=> (2S)-2-Isopropyl-3-oxosuccinate + NADH + H+ (R04426, EC 1.1.1.85). Catalysed by 3-isopropylmalate dehydrogenase: Syn6312_0612. Then: 4-Methyl-2-oxopentanoate + CO2 <=> (2S)-2-Isopropyl-3-oxosuccinate (R01652). Non-enzymatic.

Reaction sequence 3 (genes listed for only part of it):
(1) Pyruvate => (R)-2-Methylmalate. Reaction R07399. No gene is listed for this step.
(2) (R)-2-Methylmalate => 2-Methylmaleate. (R)-2-Methylmalate <=> 2-Methylmaleate + H2O (R03896, EC 4.2.1.35). Catalysed by 3-isopropylmalate/(R)-2-methylmalate dehydratase large subunit: Syn6312_1559; 3-isopropylmalate/(R)-2-methylmalate dehydratase small subunit: Syn6312_2270.
(3) 2-Methylmaleate => D-erythro-3-Methylmalate. 2-Methylmaleate + H2O <=> D-erythro-3-Methylmalate (R03898, EC 4.2.1.35). Catalysed by 3-isopropylmalate/(R)-2-methylmalate dehydratase large subunit: Syn6312_1559; 3-isopropylmalate/(R)-2-methylmalate dehydratase small subunit: Syn6312_2270.
(4) D-erythro-3-Methylmalate => 2-Oxobutanoate. 2-Oxobutanoate + CO2 + NADH + H+ <=> D-erythro-3-Methylmalate + NAD+ (R00994, EC 1.1.1.85). Catalysed by 3-isopropylmalate dehydrogenase: Syn6312_0612.

Further reactions:
* 3-Methyl-2-oxobutanoic acid <=> L-Valine. L-Valine + Pyruvate <=> 3-Methyl-2-oxobutanoic acid + L-Alanine (R01215, EC 2.6.1.66). Catalysed by valine--pyruvate aminotransferase: Syn6312_1958.
* L-Leucine <=> 4-Methyl-2-oxopentanoate. L-Leucine + 2-Oxoglutarate <=> 4-Methyl-2-oxopentanoate + L-Glutamate (R01090, EC 2.6.1.42). Catalysed by branched-chain amino acid aminotransferase: Syn6312_0577, Syn6312_1280.

Compounds on the reference map, across all species:
Pyruvate; Acetyl-CoA; 2-Oxobutanoate; L-Leucine; 3-Methyl-2-oxobutanoic acid; L-Valine; L-Threonine; 4-Methyl-2-oxopentanoate; L-Isoleucine; (S)-3-Methyl-2-oxopentanoic acid; 2-Methylmaleate; alpha-Isopropylmalate; (R)-2-Methylmalate; 2-Isopropylmaleate; 3-Hydroxy-3-methyl-2-oxobutanoic acid; (2S)-2-Isopropyl-3-oxosuccinate; (R)-2,3-Dihydroxy-3-methylbutanoate; (2R,3S)-3-Isopropylmalate; (S)-2-Aceto-2-hydroxybutanoate; (R)-2,3-Dihydroxy-3-methylpentanoate; (S)-2-Acetolactate; D-erythro-3-Methylmalate; (R)-3-Hydroxy-3-methyl-2-oxopentanoate

Name of this pathway: Valine, leucine and isoleucine biosynthesis - Synechococcus sp. PCC 6312
KEGG pathway syne00290
Class: Metabolism > Amino acid metabolism

Modules complete in this genome:
* Valine/isoleucine biosynthesis, pyruvate => valine / 2-oxobutanoate => isoleucine (M00019)
* Leucine biosynthesis, 2-oxoisovalerate => 2-oxoisocaproate (M00432)

Related pathways:
* Glycine, serine and threonine metabolism; Valine, leucine and isoleucine degradation; Pyruvate metabolism
